Sulfur metabolism in an organism or community that the file does not name
Subsystem of 1334 (emmaatlls/git_repository_emma), a genome-scale metabolic model of an organism or community that the file does not name. It holds 6 reactions and 6 genes.
The model file names no subsystems; reactions are grouped by the subsystem or pathway that their identifiers have in BiGG, VMH, KEGG or MetaCyc, so a group may be only a fragment of its pathway.

1. Aminoacetaldehyde oxidation (ALDD31)
   Aminoacetaldehyde + H2O + NAD+ <=> Glycine + 2 H+ + NADH  (cytosol)

2. Adenosine 5'-phosphosulfate reductase; (APSR), EC 1.8.4.10
   Adenosine 5'-phosphosulfate + Reduced thioredoxin => AMP + 2 H+ + Sulfite + Oxidized thioredoxin  (cytosol)
   Genes: BIPGIN_00095 or BIPGIN_01557 or BIPGIN_02695

3. FMNH2 dependent monooxygenase  pentanesulfonate (FDMO5)
   Reduced FMN + O2 + Pentanesulfonate => FMN C17H19N4O9P + H2O + H+ + Pentanal + Sulfite  (cytosol)

4. FMNH2 dependent dimethylsulfone monooxygenase (FDMO7)
   Dimethyl sulfone + 2 Reduced FMN + 2 O2 => Formaldehyde + 2 FMN C17H19N4O9P + 2 H2O + 5 H+ + Methanesulfonate  (cytosol)
   Genes: BIPGIN_00983

5. MSHAMID
   Bimane conjugated mycothiol (mtb) + H2O => Acetyl-cystine-bimane + 1D-myo-inositol 2-deoxy-D-glucopyranoside  (cytosol)
   Genes: BIPGIN_00343

6. Mycothiol synthase (MSHS)
   Acetyl-CoA + Cys-1D-myo-inositol 2-deoxy-D-glucopyranoside => CoA + Mycothiol (reduced)  (cytosol)
   Genes: BIPGIN_02809

Genes: BIPGIN_00095, BIPGIN_01557, BIPGIN_02695, BIPGIN_00983, BIPGIN_00343, BIPGIN_02809